One subsystem of GCA_036503815.1 (dienerlab/2026_strain_course), a genome-scale metabolic model of an organism or community that the file does not name: 9 reactions and 6 genes.

reaction | equation | compartment | EC | gene rule | PMID
quinone reductase | H+ + NADH + Menaquinone 7 -> NAD + mql7 | cytosol | 7.1.1.2 | AP027764_1_2813 or AP027764_1_3216 or AP027764_1_3772 or AP027764_1_4050 or AP027764_1_414 or AP027764_1_4545 | -
NADH:quinone oxidoreductase | H+ + NADH + Chinone -> NAD + Quinol | cytosol | 1.6.5.2 | AP027764_1_2813 or AP027764_1_3772 or AP027764_1_4050 or AP027764_1_414 or AP027764_1_4545 | -
quinone reductase | H+ + NADH + 2-Demethylmenaquinone 8 -> NAD + 2-Demethylmenaquinol 8 | cytosol | 7.1.1.2 | AP027764_1_2813 or AP027764_1_3216 or AP027764_1_3772 or AP027764_1_4050 or AP027764_1_414 or AP027764_1_4545 | -
quinone reductase | H+ + NADPH + Ubiquinone-8 -> NADP + Ubiquinol-8 | cytosol | 1.6.5.2 | AP027764_1_2813 or AP027764_1_3772 or AP027764_1_4050 or AP027764_1_414 or AP027764_1_4545 | -
quinone reductase | H+ + NADPH + 2-Demethylmenaquinone 8 -> NADP + 2-Demethylmenaquinol 8 | cytosol | 1.6.5.2 | AP027764_1_2813 or AP027764_1_3772 or AP027764_1_4050 or AP027764_1_414 or AP027764_1_4545 | -
quinone reductase | H+ + NADPH + Menaquinone6 -> NADP + Menaquinol6 | cytosol | 1.6.5.2 | AP027764_1_2813 or AP027764_1_3772 or AP027764_1_4050 or AP027764_1_414 or AP027764_1_4545 | -
quinone reductase | H+ + NADPH + 2-demethylmenaquinone-6 -> NADP + 2-[(2E,6E,10E,14E,18E)-3,7,11,15,19,23-hexamethyltetracosa-2,6,10,14,18,22-hexaen-1-yl]naphthalene-1,4-diol | cytosol | 1.6.5.2 | AP027764_1_2813 or AP027764_1_3772 or AP027764_1_4050 or AP027764_1_414 or AP027764_1_4545 | -
quinone reductase | H+ + NADH + 2-demethylmenaquinone-6 -> NAD + 2-[(2E,6E,10E,14E,18E)-3,7,11,15,19,23-hexamethyltetracosa-2,6,10,14,18,22-hexaen-1-yl]naphthalene-1,4-diol | cytosol | 1.6.5.2 | AP027764_1_2813 or AP027764_1_3772 or AP027764_1_4050 or AP027764_1_414 or AP027764_1_4545 | -
quinone reductase | H+ + NADH + Menaquinone6 -> NAD + Menaquinol6 | cytosol | 1.6.5.2 | AP027764_1_2813 or AP027764_1_3772 or AP027764_1_4050 or AP027764_1_414 or AP027764_1_4545 | -

Subsystem: MQL6-NADH-OXIDO